Lysine metabolism in Desulfitobacterium hafniense DCB 2
Subsystem of EMBL GEMs Desulfitobacterium hafniense DCB 2, a genome-scale metabolic model of Desulfitobacterium hafniense DCB 2. It holds 6 reactions and 4 genes.
The model file names no subsystems; reactions are grouped by the subsystem or pathway that their identifiers have in BiGG, VMH, KEGG or MetaCyc, so a group may be only a fragment of its pathway.

1. Lysine oxygenase, EC 1.13.12.2
   L-Lysine + O2 → CO2 + H+ + H2O + 5-Aminopentanamide  (cytosol)

2. APENTAMAH, EC 3.5.1.30
   H2O + 5-Aminopentanamide → 5-Aminopentanoate + Ammonia  (cytosol)
   Genes: WP_005810480.1

3. 5-aminopentanoate:2-oxoglutarate aminotransferase, EC 2.6.1.48
   2-Oxoglutarate + 5-Aminopentanoate ⇌ L-Glutamate + 5-Oxopentanoate  (cytosol)

4. Glutarate-semialdehyde:NAD+ oxidoreductase, EC 1.2.1.20
   H2O + NAD+ + 5-Oxopentanoate → 2 H+ + NADH + Glutarate  (cytosol)
   Genes: WP_011462200.1 or WP_015944133.1

5. Glutaryl-CoA synthetase, EC 6.2.1.6
   ATP + CoA + Glutarate → ADP + Phosphate + Glutaryl-CoA  (cytosol)
   Genes: WP_005814068.1

6. Glutaryl-CoA dehydrogenase (citosol), EC 1.3.99.7
   FAD + H+ + Glutaryl-CoA → Crotonoyl-CoA + CO2 + FADH2  (cytosol)

Genes: WP_005810480.1, WP_005814068.1, WP_011462200.1, WP_015944133.1